A KEGG organism pathway
Organism: Helicobacter pylori Puno120 (Prokaryotes > Bacteria > Campylobacterota > Helicobacter)
Genes are placed on KEGG's reference pathway by orthology. The organism may not use every step.

Reaction sequence 1
1. D-Fructose 6-phosphate => D-Glucosamine 6-phosphate. L-Glutamine + D-Fructose 6-phosphate <=> L-Glutamate + D-Glucosamine 6-phosphate (R00768, EC 2.6.1.16). Catalysed by glutamine---fructose-6-phosphate transaminase (isomerizing): HPPN120_07515.
2. D-Glucosamine 6-phosphate => alpha-D-Glucosamine 1-phosphate. alpha-D-Glucosamine 1-phosphate <=> D-Glucosamine 6-phosphate (R02060, EC 5.4.2.10). Catalysed by phosphoglucosamine mutase: glmM (HPPN120_00375).
3. alpha-D-Glucosamine 1-phosphate => N-Acetyl-alpha-D-glucosamine 1-phosphate. Acetyl-CoA + alpha-D-Glucosamine 1-phosphate <=> CoA + N-Acetyl-alpha-D-glucosamine 1-phosphate (R05332, EC 2.3.1.157). Catalysed by bifunctional UDP-N-acetylglucosamine pyrophosphorylase / glucosamine-1-phosphate N-acetyltransferase: glmU (HPPN120_03300).
4. N-Acetyl-alpha-D-glucosamine 1-phosphate => UDP-N-acetyl-alpha-D-glucosamine. UTP + N-Acetyl-alpha-D-glucosamine 1-phosphate <=> Diphosphate + UDP-N-acetyl-alpha-D-glucosamine (R00416, EC 2.7.7.23). Catalysed by bifunctional UDP-N-acetylglucosamine pyrophosphorylase / glucosamine-1-phosphate N-acetyltransferase: glmU.
5. UDP-N-acetyl-alpha-D-glucosamine => UDP-N-acetyl-3-(1-carboxyvinyl)-D-glucosamine. Phosphoenolpyruvate + UDP-N-acetyl-alpha-D-glucosamine <=> UDP-N-acetyl-3-(1-carboxyvinyl)-D-glucosamine + Orthophosphate (R00660, EC 2.5.1.7). Catalysed by UDP-N-acetylglucosamine 1-carboxyvinyltransferase: HPPN120_03475.
6. UDP-N-acetyl-3-(1-carboxyvinyl)-D-glucosamine => UDP-N-acetylmuramate. UDP-N-acetylmuramate + NAD+ <=> UDP-N-acetyl-3-(1-carboxyvinyl)-D-glucosamine + NADH + H+ (R03191, EC 1.3.1.98). Catalysed by UDP-N-acetylmuramate dehydrogenase: murB (HPPN120_06910). Alternatively: UDP-N-acetylmuramate + NADP+ <=> UDP-N-acetyl-3-(1-carboxyvinyl)-D-glucosamine + NADPH + H+ (R03192, EC 1.3.1.98). Catalysed by UDP-N-acetylmuramate dehydrogenase: murB.

Reaction sequence 2
1. UDP-N-acetyl-alpha-D-glucosamine => UDP-2-acetamido-2,6-dideoxy-beta-L-arabino-hexos-4-ulose. UDP-N-acetyl-alpha-D-glucosamine <=> UDP-2-acetamido-2,6-dideoxy-beta-L-arabino-hexos-4-ulose + H2O (R09697, EC 4.2.1.115). Catalysed by UDP-N-acetylglucosamine 4,6-dehydratase: HPPN120_04155.
2. UDP-2-acetamido-2,6-dideoxy-beta-L-arabino-hexos-4-ulose => UDP-4-amino-4,6-dideoxy-N-acetyl-beta-L-altrosamine. UDP-4-amino-4,6-dideoxy-N-acetyl-beta-L-altrosamine + 2-Oxoglutarate <=> UDP-2-acetamido-2,6-dideoxy-beta-L-arabino-hexos-4-ulose + L-Glutamate (R09825, EC 2.6.1.92). Catalysed by UDP-4-amino-4,6-dideoxy-L-N-acetyl-beta-L-altrosamine transaminase: HPPN120_05270.
3. UDP-4-amino-4,6-dideoxy-N-acetyl-beta-L-altrosamine => UDP-2,4-bis(acetamido)-2,4,6-trideoxy-beta-L-altropyranose. UDP-4-amino-4,6-dideoxy-N-acetyl-beta-L-altrosamine + Acetyl-CoA <=> UDP-2,4-bis(acetamido)-2,4,6-trideoxy-beta-L-altropyranose + CoA (R09842, EC 2.3.1.202). Catalysed by UDP-4-amino-4,6-dideoxy-N-acetyl-beta-L-altrosamine N-acetyltransferase: HPPN120_01665.
4. UDP-2,4-bis(acetamido)-2,4,6-trideoxy-beta-L-altropyranose => 2,4-Bis(acetamido)-2,4,6-trideoxy-beta-L-altropyranose. UDP-2,4-bis(acetamido)-2,4,6-trideoxy-beta-L-altropyranose + H2O <=> 2,4-Bis(acetamido)-2,4,6-trideoxy-beta-L-altropyranose + UDP (R09834, EC 3.6.1.57). Catalysed by UDP-2,4-diacetamido-2,4,6-trideoxy-beta-L-altropyranose hydrolase: HPPN120_01660.
5. 2,4-Bis(acetamido)-2,4,6-trideoxy-beta-L-altropyranose => Pseudaminic acid. 2,4-Bis(acetamido)-2,4,6-trideoxy-beta-L-altropyranose + Phosphoenolpyruvate + H2O <=> Pseudaminic acid + Orthophosphate (R09841, EC 2.5.1.97). Catalysed by pseudaminic acid synthase: HPPN120_00905.
6. Pseudaminic acid => CMP-pseudaminic acid. Pseudaminic acid + CTP <=> CMP-pseudaminic acid + Diphosphate (R09843, EC 2.7.7.81). Catalysed by pseudaminic acid cytidylyltransferase: HPPN120_01655.

Reaction sequence 3
1. Sedoheptulose 7-phosphate <=> D-glycero-beta-D-manno-Heptose 7-phosphate (R05645, EC 5.3.1.28). Catalysed by D-sedoheptulose 7-phosphate isomerase: HPPN120_04235.
2. D-glycero-beta-D-manno-Heptose 7-phosphate => D-glycero-beta-D-manno-Heptose 1,7-bisphosphate. ATP + D-glycero-beta-D-manno-Heptose 7-phosphate <=> ADP + D-glycero-beta-D-manno-Heptose 1,7-bisphosphate (R05646, EC 2.7.1.167). Catalysed by D-beta-D-heptose 7-phosphate kinase / D-beta-D-heptose 1-phosphate adenosyltransferase: HPPN120_04240.
3. D-glycero-beta-D-manno-Heptose 1,7-bisphosphate => D-glycero-beta-D-manno-Heptose 1-phosphate. D-glycero-beta-D-manno-Heptose 1,7-bisphosphate + H2O <=> D-glycero-beta-D-manno-Heptose 1-phosphate + Orthophosphate (R05647, EC 3.1.3.82). Catalysed by D-glycero-D-manno-heptose 1,7-bisphosphate phosphatase: HPPN120_04250.
4. D-glycero-beta-D-manno-Heptose 1-phosphate => ADP-D-glycero-beta-D-manno-heptose. ATP + D-glycero-beta-D-manno-Heptose 1-phosphate <=> Diphosphate + ADP-D-glycero-beta-D-manno-heptose (R05644, EC 2.7.7.70). Catalysed by D-beta-D-heptose 7-phosphate kinase / D-beta-D-heptose 1-phosphate adenosyltransferase: HPPN120_04240.
5. ADP-D-glycero-beta-D-manno-heptose <=> ADP-L-glycero-beta-D-manno-heptose (R05176, EC 5.1.3.20). Catalysed by ADP-L-glycero-D-manno-heptose 6-epimerase: HPPN120_04245.

Reaction sequence 4
1. D-Ribulose 5-phosphate => D-Arabinose 5-phosphate. D-Arabinose 5-phosphate <=> D-Ribulose 5-phosphate (R01530, EC 5.3.1.13). Catalysed by arabinose-5-phosphate isomerase: HPPN120_06955.
2. D-Arabinose 5-phosphate => 3-Deoxy-D-manno-octulosonate 8-phosphate. 3-Deoxy-D-manno-octulosonate 8-phosphate + Orthophosphate <=> Phosphoenolpyruvate + D-Arabinose 5-phosphate + H2O (R03254, EC 2.5.1.55). Catalysed by 2-dehydro-3-deoxyphosphooctonate aldolase (KDO 8-P synthase): HPPN120_00015.
3. 3-Deoxy-D-manno-octulosonate 8-phosphate => 3-Deoxy-D-manno-octulosonate. 3-Deoxy-D-manno-octulosonate 8-phosphate + H2O <=> 3-Deoxy-D-manno-octulosonate + Orthophosphate (R03350, EC 3.1.3.45). Catalysed by 3-deoxy-D-manno-octulosonate 8-phosphate phosphatase (KDO 8-P phosphatase): HPPN120_07960.
4. 3-Deoxy-D-manno-octulosonate => CMP-3-deoxy-D-manno-octulosonate. CTP + 3-Deoxy-D-manno-octulosonate <=> Diphosphate + CMP-3-deoxy-D-manno-octulosonate (R03351, EC 2.7.7.38). Catalysed by 3-deoxy-manno-octulosonate cytidylyltransferase (CMP-KDO synthetase): HPPN120_01175.

Reaction sequence 5
1. alpha-D-Glucose => alpha-D-Glucose 6-phosphate. ATP + alpha-D-Glucose <=> ADP + alpha-D-Glucose 6-phosphate (R01786, EC 2.7.1.2). Catalysed by glucokinase: glk (HPPN120_05345).
2. alpha-D-Glucose 6-phosphate => D-Glucose 1-phosphate. D-Glucose 1-phosphate <=> alpha-D-Glucose 6-phosphate (R00959, EC 5.4.2.2). Catalysed by phosphomannomutase / phosphoglucomutase: HPPN120_06270.
3. D-Glucose 1-phosphate => UDP-glucose. UTP + D-Glucose 1-phosphate <=> Diphosphate + UDP-glucose (R00289, EC 2.7.7.9). Catalysed by UTP--glucose-1-phosphate uridylyltransferase: HPPN120_03485.

Reaction sequence 6
1. GDP-mannose => GDP-4-dehydro-6-deoxy-D-mannose. GDP-mannose <=> GDP-4-dehydro-6-deoxy-D-mannose + H2O (R00888, EC 4.2.1.47). Catalysed by GDPmannose 4,6-dehydratase: HPPN120_00205.
2. GDP-4-dehydro-6-deoxy-D-mannose => GDP-L-fucose. GDP-L-fucose + NADP+ <=> GDP-4-dehydro-6-deoxy-D-mannose + NADPH + H+ (R05692, EC 1.1.1.271). Catalysed by GDP-L-fucose synthase: HPPN120_00210.

Reaction sequence 7 (genes listed for only part of it)
1. D-Fructose 6-phosphate <=> D-Mannose 6-phosphate. Reaction R00772. No gene is listed for this step.
2. D-Mannose 6-phosphate <=> D-Mannose 1-phosphate (R01818, EC 5.4.2.8). Catalysed by phosphomannomutase / phosphoglucomutase: HPPN120_06270.
3. D-Mannose 1-phosphate => GDP-mannose. GTP + D-Mannose 1-phosphate <=> Diphosphate + GDP-mannose (R00885, EC 2.7.7.13). Catalysed by mannose-1-phosphate guanylyltransferase: HPPN120_00200.
4. GDP-mannose => GDP-4-dehydro-6-deoxy-D-mannose. Reaction R00888 (HPPN120_00205), as in step 1 of reaction sequence 6.
5. GDP-4-dehydro-6-deoxy-D-mannose => GDP-4-amino-4,6-dideoxy-alpha-D-mannose. Reaction R10460. No gene is listed for this step.

Reaction sequence 8 (genes listed for only part of it)
1. Sedoheptulose 7-phosphate <=> D-glycero-alpha-D-manno-Heptose 7-phosphate (R09769, EC 5.3.1.28). Catalysed by D-sedoheptulose 7-phosphate isomerase: HPPN120_04235.
2. D-glycero-alpha-D-manno-Heptose 7-phosphate => D-glycero-alpha-D-manno-Heptose 1,7-bisphosphate. Reaction R09770. No gene is listed for this step.
3. D-glycero-alpha-D-manno-Heptose 1,7-bisphosphate => D-glycero-alpha-D-manno-Heptose 1-phosphate. D-glycero-alpha-D-manno-Heptose 1,7-bisphosphate + H2O <=> D-glycero-alpha-D-manno-Heptose 1-phosphate + Orthophosphate (R09771, EC 3.1.3.83). Catalysed by D-glycero-D-manno-heptose 1,7-bisphosphate phosphatase: HPPN120_04250.
4. D-glycero-alpha-D-manno-Heptose 1-phosphate => GDP-D-glycero-alpha-D-manno-heptose. Reaction R09772. No gene is listed for this step.

Further reactions
* UDP-N-acetyl-alpha-D-glucosamine => N-Acetyl-D-mannosamine. UDP-N-acetyl-alpha-D-glucosamine + H2O <=> N-Acetyl-D-mannosamine + UDP (R00414, EC 3.2.1.183). Catalysed by UDP-N-acetylglucosamine 2-epimerase (hydrolysing): HPPN120_04180.
* UDP-N-acetyl-2-amino-2-deoxy-D-glucuronate => UDP-2-acetamido-2-deoxy-alpha-D-ribo-hex-3-uluronate. UDP-N-acetyl-2-amino-2-deoxy-D-glucuronate + NAD+ <=> UDP-2-acetamido-2-deoxy-alpha-D-ribo-hex-3-uluronate + NADH + H+ (R10140, EC 1.1.1.335). Catalysed by UDP-N-acetyl-2-amino-2-deoxyglucuronate dehydrogenase: HPPN120_03320.
* UDP-glucose <=> UDP-alpha-D-galactose (R00291, EC 5.1.3.2). Catalysed by UDP-glucose 4-epimerase: HPPN120_05295.
* alpha-D-Glucose 6-phosphate <=> D-Fructose 6-phosphate (R13199, EC 5.3.1.9). Catalysed by glucose-6-phosphate isomerase: pgi (HPPN120_05690).

Name of this pathway: Biosynthesis of nucleotide sugars - Helicobacter pylori Puno120
KEGG pathway hep01250
Class: Pathway map

Modules complete in this genome
* CMP-KDO biosynthesis, ribulose-5P => CMP-KDO (M00063)
* ADP-LDmanHep biosynthesis, sedoheptulose-7P => ADP-LDmanHep (M00064)
* UDP-Glc biosynthesis, Glc => UDP-Glc (M00549)
* UDP-GlcNAc biosynthesis, prokaryotes, Fru-6P => UDP-GlcNAc (M00909)
* UDP-MurNAc biosynthesis, Fru-6P => UDP-MurNAc (M00995)
* GDP-L-Fuc biosynthesis, GDP-Man => GDP-L-Fuc (M01016)
* CMP-Pse5Ac7Ac biosynthesis, UDP-GlcNAc => CMP-Pse5Ac7Ac (M01007)
